One subsystem of Model Exported from COBRA Toolbox (jensenlab/BacterAI), a genome-scale metabolic model of an organism or community that the file does not name: 9 reactions and 6 genes.
The model file names no subsystems; reactions are grouped by the subsystem or pathway that their identifiers have in BiGG, VMH, KEGG or MetaCyc, so a group may be only a fragment of its pathway.

1. 2-Amino-4-hydroxy-6-(erythro-1,2,3-trihydroxypropyl), EC 3.1.3.1
   3 H2O + 7,8-Dihydroneopterin 3-triphosphate -> 3 Phosphate + 3 H+ + Dihydroneopterin  (cytosol)
   Genes: SGO_Gap5

2. 2-Amino-4-hydroxy-6-(D-erythro-1,2,3-trihydroxypropyl)-7,8-, EC 4.1.2.25
   Dihydroneopterin -> Glycolaldehyde + 6-hydroxymethyl dihydropterin  (cytosol)
   Genes: SGO_1912

3. ATP:2-amino-4-hydroxy-6-hydroxymethyl-7,8-dihydropteridine, EC 2.7.6.3
   ATP + 6-hydroxymethyl dihydropterin -> AMP + H+ + 7,8-Dihydropterin pyrophosphate  (cytosol)
   Genes: SGO_1912

4. 2-Amino-4-hydroxy-6-hydroxymethyl-7,8-dihydropteridine-, EC 2.5.1.15
   4-Aminobenzoate + 7,8-Dihydropterin pyrophosphate -> PPi + H+ + Dihydropteroate  (cytosol)
   Genes: SGO_1914

5. 7,8-dihydropteroate:L-glutamate ligase (ADP-forming), EC 6.3.2.12, 6.3.2.17
   ATP + L-Glutamate + Dihydropteroate -> ADP + Phosphate + H+ + Dihydrofolate  (cytosol)
   Genes: SGO_1913 or SGO_2039

6. chorismate:L-glutamine aminotransferase, EC 2.6.1.85
   L-Glutamine + Chorismate <-> L-Glutamate + 4-Amino-4-deoxychorismate  (cytosol)
   Genes: SGO_0307

7. Tetrahydrofolate:L-glutamate gamma-ligase (ADP-forming), EC 6.3.2.17
   ATP + L-Glutamate + Tetrahydrofolate -> ADP + Phosphate + H+ + THF-L-glutamate  (cytosol)
   Genes: SGO_1913 or SGO_2039

8. Tetrahydrofolyl-[Glu](n):L-glutamate gamma-ligase (ADP-forming), EC 6.3.2.17
   ATP + L-Glutamate + THF-L-glutamate -> ADP + Phosphate + H+ + Tetrahydropteroyltri-L-glutamate  (cytosol)
   Genes: SGO_1913 or SGO_2039

9. 4-amino-4-deoxychorismate pyruvate-lyase, EC 4.1.3.38
   4-Amino-4-deoxychorismate -> Pyruvate + H+ + 4-Aminobenzoate  (cytosol)
   Genes: SGO_0307

Subsystem: Folate biosynthesis